HeartModel (BonnieDougherty/Cardiotoxicity): Transport (part 6 of 6)
Organism: Homo sapiens
1373 reactions and 318 genes.

reaction | equation | compartment | EC | gene rule | PMID
RCR20480 | (11Z,14Z,17Z)-eicosatrienoylcarnitine [cytosol] + L-carnitine [endoplasmic reticulum] <=> (11Z,14Z,17Z)-eicosatrienoylcarnitine [endoplasmic reticulum] + L-carnitine [cytosol] | several | - | SLC22A5 | -
RCR20434 | (13Z,16Z)-docosadienoylcarnitine [cytosol] + L-carnitine [mitochondrion] <=> (13Z,16Z)-docosadienoylcarnitine [mitochondrion] + L-carnitine [cytosol] | several | - | SLC22A1 or SLC25A29 or SLC25A20 or SLC22A4 or SLC22A9 | -
RCR20435 | 10,13,16-docosatrienoylcarnitine [cytosol] + L-carnitine [mitochondrion] <=> 10,13,16-docosatrienoylcarnitine [mitochondrion] + L-carnitine [cytosol] | several | - | SLC22A1 or SLC25A29 or SLC25A20 or SLC22A4 or SLC22A9 | -
RCR20438 | L-carnitine [cytosol] + malonyl-carnitin [compartment p] <=> L-carnitine [compartment p] + malonyl-carnitin [cytosol] | several | - | - | -
RCR20439 | L-carnitine [cytosol] + O-acetylcarnitine [compartment p] <=> L-carnitine [compartment p] + O-acetylcarnitine [cytosol] | several | - | - | -
RCR20440 | L-carnitine [cytosol] + L-octanoylcarnitine [compartment p] <=> L-carnitine [compartment p] + L-octanoylcarnitine [cytosol] | several | - | SLC25A29 or SLC25A20 | -
RCR20441 | L-carnitine [cytosol] + O-propanoylcarnitine [compartment p] <=> L-carnitine [compartment p] + O-propanoylcarnitine [cytosol] | several | - | SLC25A29 or SLC25A20 | -
RCR20481 | 13,16,19-docosatrienoylcarnitine [cytosol] + L-carnitine [endoplasmic reticulum] <=> 13,16,19-docosatrienoylcarnitine [endoplasmic reticulum] + L-carnitine [cytosol] | several | - | SLC22A5 | -
RCR20482 | 10,13,16,19-docosatetraenoylcarnitine [cytosol] + L-carnitine [endoplasmic reticulum] <=> 10,13,16,19-docosatetraenoylcarnitine [endoplasmic reticulum] + L-carnitine [cytosol] | several | - | SLC22A5 | -
RCR20483 | 12,15,18,21-tetracosatetraenoylcarnitine [cytosol] + L-carnitine [endoplasmic reticulum] <=> 12,15,18,21-tetracosatetraenoylcarnitine [endoplasmic reticulum] + L-carnitine [cytosol] | several | - | SLC22A5 | -
RCR20484 | L-carnitine [cytosol] + linoleic-carnitine [endoplasmic reticulum] <=> L-carnitine [endoplasmic reticulum] + linoleic-carnitine [cytosol] | several | - | SLC22A5 | -
RCR20488 | L-carnitine [cytosol] + ocosatetraenoylcarnitine [endoplasmic reticulum] <=> L-carnitine [endoplasmic reticulum] + ocosatetraenoylcarnitine [cytosol] | several | - | SLC22A5 | -
RCR20489 | (4Z,7Z,10Z,13Z,16Z)-docosapentaenoylcarnitine [cytosol] + L-carnitine [endoplasmic reticulum] <=> (4Z,7Z,10Z,13Z,16Z)-docosapentaenoylcarnitine [endoplasmic reticulum] + L-carnitine [cytosol] | several | - | SLC22A5 | -
RCR20491 | (13Z,16Z)-docosadienoylcarnitine [cytosol] + L-carnitine [endoplasmic reticulum] <=> (13Z,16Z)-docosadienoylcarnitine [endoplasmic reticulum] + L-carnitine [cytosol] | several | - | SLC22A5 | -
RCR20492 | 10,13,16-docosatrienoylcarnitine [cytosol] + L-carnitine [endoplasmic reticulum] <=> 10,13,16-docosatrienoylcarnitine [endoplasmic reticulum] + L-carnitine [cytosol] | several | - | SLC22A5 | -
RCR20493 | L-carnitine [cytosol] + tricosanoylcarnitine [endoplasmic reticulum] <=> L-carnitine [endoplasmic reticulum] + tricosanoylcarnitine [cytosol] | several | - | SLC22A5 | -
RCR20494 | L-carnitine [cytosol] + tetracosanoylcarnitine [endoplasmic reticulum] <=> L-carnitine [endoplasmic reticulum] + tetracosanoylcarnitine [cytosol] | several | - | SLC22A5 | -
RCR20495 | (15Z)-tetracosenoylcarnitine [cytosol] + L-carnitine [endoplasmic reticulum] <=> (15Z)-tetracosenoylcarnitine [endoplasmic reticulum] + L-carnitine [cytosol] | several | - | SLC22A5 | -
RCR20496 | hexacosanoylcarnitine [endoplasmic reticulum] + L-carnitine [cytosol] <=> hexacosanoylcarnitine [cytosol] + L-carnitine [endoplasmic reticulum] | several | - | SLC22A5 | -
RCR20497 | hexacosenoylcarnitine [endoplasmic reticulum] + L-carnitine [cytosol] <=> hexacosenoylcarnitine [cytosol] + L-carnitine [endoplasmic reticulum] | several | - | SLC22A5 | -
RCR20498 | (9Z,12Z,15Z,18Z,21Z)-tetracosapentaenoylcarnitine [cytosol] + L-carnitine [endoplasmic reticulum] <=> (9Z,12Z,15Z,18Z,21Z)-tetracosapentaenoylcarnitine [endoplasmic reticulum] + L-carnitine [cytosol] | several | - | SLC22A5 | -
RCR20499 | (9Z,12Z,15Z,18Z)-tetracosatetraenoylcarnitine [cytosol] + L-carnitine [endoplasmic reticulum] <=> (9Z,12Z,15Z,18Z)-tetracosatetraenoylcarnitine [endoplasmic reticulum] + L-carnitine [cytosol] | several | - | SLC22A5 | -
RCR20500 | (6Z,9Z,12Z,15Z,18Z)-tetracosapentaenoylcarnitine [cytosol] + L-carnitine [endoplasmic reticulum] <=> (6Z,9Z,12Z,15Z,18Z)-tetracosapentaenoylcarnitine [endoplasmic reticulum] + L-carnitine [cytosol] | several | - | SLC22A5 | -
RCR20501 | (6Z,9Z,12Z,15Z,18Z,21Z)-tetracosahexaenoylcarnitine [cytosol] + L-carnitine [endoplasmic reticulum] <=> (6Z,9Z,12Z,15Z,18Z,21Z)-tetracosahexaenoylcarnitine [endoplasmic reticulum] + L-carnitine [cytosol] | several | - | SLC22A5 | -
RCR21049 | L-carnitine [cytosol] + octadecenoylcarnitine(7) [endoplasmic reticulum] <=> L-carnitine [endoplasmic reticulum] + octadecenoylcarnitine(7) [cytosol] | several | - | SLC22A5 | -
RCR40298 | L-carnitine [cytosol] <=> L-carnitine [compartment s] | several | - | SLC22A5 or SLC22A4 | 12827517, 12883891, 9933568
RCR41575 | L-carnitine [compartment s] + Na+ [compartment s] => L-carnitine [cytosol] + Na+ [cytosol] | several | - | SLC22A5 or SLC22A15 or SLC22A16 | 12883891
RCR20517 | 25(R)DHCA-CoA [compartment p] => 25(R)DHCA-CoA [cytosol] | several | - | - | -
RCR90198 | 25(R)DHCA-CoA [cytosol] + ATP [cytosol] + H2O [cytosol] => 25(R)DHCA-CoA [compartment p] + ADP [cytosol] + Pi [cytosol] | several | - | ABCD3 | 17173541
RCR20591 | thymidine [cytosol] <=> thymidine [mitochondrion] | several | - | SLC29A1 | 10722669, 12838422, 14607828
RCR20778 | uridine [cytosol] <=> uridine [compartment l] | several | - | SLC29A3 | 12838422, 15701636, 2925670
RCR20780 | cytidine [cytosol] <=> cytidine [compartment l] | several | - | SLC29A3 | 12838422, 15701636, 2925670
RCR20782 | thymidine [cytosol] <=> thymidine [compartment l] | several | - | SLC29A3 | 12838422, 15701636, 2925670
RCR20783 | GMP [cytosol] <=> GMP [compartment l] | several | - | - | -
RCR20784 | guanosine [cytosol] <=> guanosine [compartment l] | several | - | SLC29A3 | 12838422, 15701636, 2925670
RCR20879 | cholesterol [cytosol] <=> cholesterol [Golgi apparatus] | several | - | NPC1 or HDLBP | -
RCR20925 | ATP [cytosol] + cholesterol [Golgi apparatus] + H2O [cytosol] => ADP [cytosol] + cholesterol [cytosol] + Pi [cytosol] | several | - | ABCA1 | -
RCR40058 | cholesterol [cytosol] <=> cholesterol [compartment s] | several | - | NPC1L1 | -
RCR40213 | ATP [cytosol] + cholesterol [cytosol] + H2O [cytosol] => ADP [cytosol] + cholesterol [compartment s] + Pi [cytosol] | several | - | ABCG5 or ABCG8 or ABCA1 or ABCG1 | -
RCR20883 | GMP [cytosol] <=> GMP [Golgi apparatus] | several | - | - | 7706277
RCR20887 | GDP-L-fucose [cytosol] + GMP [Golgi apparatus] <=> GDP-L-fucose [Golgi apparatus] + GMP [cytosol] | several | - | SLC35C1 | 11326279, 11326280
RCR20964 | EPA [cytosol] <=> EPA [endoplasmic reticulum] | several | - | - | -
RCR21062 | deoxyguanosine [cytosol] => deoxyguanosine [mitochondrion] | several | - | SLC29A1 or SLC29A2 | 3696164
RCR21086 | deoxycytidine [cytosol] <=> deoxycytidine [nucleus] | several | - | SLC29A1 or SLC29A2 | -
RCR40043 | arachidonate [compartment s] => arachidonate [cytosol] | several | - | FABP1 or FABP2 or FABP3 or FABP5 or FABP6 or FABP7 or SLC27A1 or CD36 or SLC27A4 or FABP9 or FABP12 or SLC27A3 or FABP4 or SLC27A6 | 11788354, 12864740
RCR40203 | arachidonate [cytosol] + ATP [cytosol] + H2O [cytosol] => ADP [cytosol] + arachidonate [compartment s] + Pi [cytosol] | several | - | ABCA1 | -
RCR41600 | arachidonate [compartment s] + Na+ [compartment s] => arachidonate [cytosol] + Na+ [cytosol] | several | 6.2.1.- | SLC27A1 or SLC27A4 or SLC27A3 or SLC27A6 | 10479480, 12856180, 15522816
RCR40059 | adrenic acid [compartment s] => adrenic acid [cytosol] | several | - | FABP1 or FABP2 or FABP3 or FABP5 or FABP6 or FABP7 or SLC27A1 or CD36 or SLC27A4 or FABP9 or FABP12 or SLC27A3 or FABP4 or SLC27A6 | 11788354, 12864740
RCR40204 | adrenic acid [cytosol] + ATP [cytosol] + H2O [cytosol] => ADP [cytosol] + adrenic acid [compartment s] + Pi [cytosol] | several | - | ABCA1 | -
RCR41601 | adrenic acid [compartment s] + Na+ [compartment s] => adrenic acid [cytosol] + Na+ [cytosol] | several | 6.2.1.- | SLC27A1 or SLC27A4 or SLC27A3 or SLC27A6 | 10479480, 12856180, 15522816
RCR40078 | (9E)-tetradecenoic acid [compartment s] => (9E)-tetradecenoic acid [cytosol] | several | - | FABP1 or FABP2 or FABP3 or FABP5 or FABP6 or FABP7 or SLC27A1 or CD36 or SLC27A4 or FABP9 or FABP12 or SLC27A3 or FABP4 or SLC27A6 | -
RCR40180 | (9E)-tetradecenoic acid [cytosol] + ATP [cytosol] + H2O [cytosol] => (9E)-tetradecenoic acid [compartment s] + ADP [cytosol] + Pi [cytosol] | several | - | ABCA1 | -
RCR40079 | (7Z)-tetradecenoic acid [compartment s] => (7Z)-tetradecenoic acid [cytosol] | several | - | FABP1 or FABP2 or FABP3 or FABP5 or FABP6 or FABP7 or SLC27A1 or CD36 or SLC27A4 or FABP9 or FABP12 or SLC27A3 or FABP4 or SLC27A6 | -
RCR40181 | (7Z)-tetradecenoic acid [cytosol] + ATP [cytosol] + H2O [cytosol] => (7Z)-tetradecenoic acid [compartment s] + ADP [cytosol] + Pi [cytosol] | several | - | ABCA1 | -
RCR40080 | 7-palmitoleic acid [compartment s] => 7-palmitoleic acid [cytosol] | several | - | FABP1 or FABP2 or FABP3 or FABP5 or FABP6 or FABP7 or SLC27A1 or CD36 or SLC27A4 or FABP9 or FABP12 or SLC27A3 or FABP4 or SLC27A6 | -
RCR40182 | 7-palmitoleic acid [cytosol] + ATP [cytosol] + H2O [cytosol] => 7-palmitoleic acid [compartment s] + ADP [cytosol] + Pi [cytosol] | several | - | ABCA1 | -
RCR40081 | (10Z)-heptadecenoic acid [compartment s] => (10Z)-heptadecenoic acid [cytosol] | several | - | FABP1 or FABP2 or FABP3 or FABP5 or FABP6 or FABP7 or SLC27A1 or CD36 or SLC27A4 or FABP9 or FABP12 or SLC27A3 or FABP4 or SLC27A6 | -
RCR40183 | (10Z)-heptadecenoic acid [cytosol] + ATP [cytosol] + H2O [cytosol] => (10Z)-heptadecenoic acid [compartment s] + ADP [cytosol] + Pi [cytosol] | several | - | ABCA1 | -
RCR40082 | 9-heptadecylenic acid [compartment s] => 9-heptadecylenic acid [cytosol] | several | - | FABP1 or FABP2 or FABP3 or FABP5 or FABP6 or FABP7 or SLC27A1 or CD36 or SLC27A4 or FABP9 or FABP12 or SLC27A3 or FABP4 or SLC27A6 | -
RCR40184 | 9-heptadecylenic acid [cytosol] + ATP [cytosol] + H2O [cytosol] => 9-heptadecylenic acid [compartment s] + ADP [cytosol] + Pi [cytosol] | several | - | ABCA1 | -
RCR40083 | (13Z)-octadecenoic acid [compartment s] => (13Z)-octadecenoic acid [cytosol] | several | - | FABP1 or FABP2 or FABP3 or FABP5 or FABP6 or FABP7 or SLC27A1 or CD36 or SLC27A4 or FABP9 or FABP12 or SLC27A3 or FABP4 or SLC27A6 | -
RCR40185 | (13Z)-octadecenoic acid [cytosol] + ATP [cytosol] + H2O [cytosol] => (13Z)-octadecenoic acid [compartment s] + ADP [cytosol] + Pi [cytosol] | several | - | ABCA1 | -
RCR40084 | cis-vaccenic acid [compartment s] => cis-vaccenic acid [cytosol] | several | - | FABP1 or FABP2 or FABP3 or FABP5 or FABP6 or FABP7 or SLC27A1 or CD36 or SLC27A4 or FABP9 or FABP12 or SLC27A3 or FABP4 or SLC27A6 | 11788354, 12864740
RCR40186 | ATP [cytosol] + cis-vaccenic acid [cytosol] + H2O [cytosol] => ADP [cytosol] + cis-vaccenic acid [compartment s] + Pi [cytosol] | several | - | ABCA1 | -
RCR40085 | (7Z)-octadecenoic acid [compartment s] => (7Z)-octadecenoic acid [cytosol] | several | - | FABP1 or FABP2 or FABP3 or FABP5 or FABP6 or FABP7 or SLC27A1 or CD36 or SLC27A4 or FABP9 or FABP12 or SLC27A3 or FABP4 or SLC27A6 | -
RCR40187 | (7Z)-octadecenoic acid [cytosol] + ATP [cytosol] + H2O [cytosol] => (7Z)-octadecenoic acid [compartment s] + ADP [cytosol] + Pi [cytosol] | several | - | ABCA1 | -
RCR40086 | (6Z,9Z)-octadecadienoic acid [compartment s] => (6Z,9Z)-octadecadienoic acid [cytosol] | several | - | FABP1 or FABP2 or FABP3 or FABP5 or FABP6 or FABP7 or SLC27A1 or CD36 or SLC27A4 or FABP9 or FABP12 or SLC27A3 or FABP4 or SLC27A6 | 11788354, 12864740
RCR40188 | (6Z,9Z)-octadecadienoic acid [cytosol] + ATP [cytosol] + H2O [cytosol] => (6Z,9Z)-octadecadienoic acid [compartment s] + ADP [cytosol] + Pi [cytosol] | several | - | ABCA1 | -
RCR40087 | (13Z)-eicosenoic acid [compartment s] => (13Z)-eicosenoic acid [cytosol] | several | - | FABP1 or FABP2 or FABP3 or FABP5 or FABP6 or FABP7 or SLC27A1 or CD36 or SLC27A4 or FABP9 or FABP12 or SLC27A3 or FABP4 or SLC27A6 | -
RCR40189 | (13Z)-eicosenoic acid [cytosol] + ATP [cytosol] + H2O [cytosol] => (13Z)-eicosenoic acid [compartment s] + ADP [cytosol] + Pi [cytosol] | several | - | ABCA1 | -
RCR40088 | cis-gondoic acid [compartment s] => cis-gondoic acid [cytosol] | several | - | FABP1 or FABP2 or FABP3 or FABP5 or FABP6 or FABP7 or SLC27A1 or CD36 or SLC27A4 or FABP9 or FABP12 or SLC27A3 or FABP4 or SLC27A6 | -
RCR40190 | ATP [cytosol] + cis-gondoic acid [cytosol] + H2O [cytosol] => ADP [cytosol] + cis-gondoic acid [compartment s] + Pi [cytosol] | several | - | ABCA1 | -
RCR40089 | 9-eicosenoic acid [compartment s] => 9-eicosenoic acid [cytosol] | several | - | FABP1 or FABP2 or FABP3 or FABP5 or FABP6 or FABP7 or SLC27A1 or CD36 or SLC27A4 or FABP9 or FABP12 or SLC27A3 or FABP4 or SLC27A6 | -
RCR40191 | 9-eicosenoic acid [cytosol] + ATP [cytosol] + H2O [cytosol] => 9-eicosenoic acid [compartment s] + ADP [cytosol] + Pi [cytosol] | several | - | ABCA1 | -
RCR40090 | 8,11-eicosadienoic acid [compartment s] => 8,11-eicosadienoic acid [cytosol] | several | - | FABP1 or FABP2 or FABP3 or FABP5 or FABP6 or FABP7 or SLC27A1 or CD36 or SLC27A4 or FABP9 or FABP12 or SLC27A3 or FABP4 or SLC27A6 | -
RCR40192 | 8,11-eicosadienoic acid [cytosol] + ATP [cytosol] + H2O [cytosol] => 8,11-eicosadienoic acid [compartment s] + ADP [cytosol] + Pi [cytosol] | several | - | ABCA1 | -
RCR40091 | behenic acid [compartment s] => behenic acid [cytosol] | several | - | FABP1 or FABP2 or FABP3 or FABP5 or FABP6 or FABP7 or SLC27A1 or CD36 or SLC27A4 or FABP9 or FABP12 or SLC27A3 or FABP4 or SLC27A6 | -
RCR40193 | ATP [cytosol] + behenic acid [cytosol] + H2O [cytosol] => ADP [cytosol] + behenic acid [compartment s] + Pi [cytosol] | several | - | ABCA1 | -
RCR40092 | cis-erucic acid [compartment s] => cis-erucic acid [cytosol] | several | - | FABP1 or FABP2 or FABP3 or FABP5 or FABP6 or FABP7 or SLC27A1 or CD36 or SLC27A4 or FABP9 or FABP12 or SLC27A3 or FABP4 or SLC27A6 | -
RCR40194 | ATP [cytosol] + cis-erucic acid [cytosol] + H2O [cytosol] => ADP [cytosol] + cis-erucic acid [compartment s] + Pi [cytosol] | several | - | ABCA1 | -
RCR40093 | cis-cetoleic acid [compartment s] => cis-cetoleic acid [cytosol] | several | - | FABP1 or FABP2 or FABP3 or FABP5 or FABP6 or FABP7 or SLC27A1 or CD36 or SLC27A4 or FABP9 or FABP12 or SLC27A3 or FABP4 or SLC27A6 | -
RCR40195 | ATP [cytosol] + cis-cetoleic acid [cytosol] + H2O [cytosol] => ADP [cytosol] + cis-cetoleic acid [compartment s] + Pi [cytosol] | several | - | ABCA1 | -
RCR40094 | cerotic acid [compartment s] => cerotic acid [cytosol] | several | - | FABP1 or FABP2 or FABP3 or FABP5 or FABP6 or FABP7 or SLC27A1 or CD36 or SLC27A4 or FABP9 or FABP12 or SLC27A3 or FABP4 or SLC27A6 | 11788354, 12864740
RCR40196 | ATP [cytosol] + cerotic acid [cytosol] + H2O [cytosol] => ADP [cytosol] + cerotic acid [compartment s] + Pi [cytosol] | several | - | ABCA1 | -
RCR40095 | (9Z,12Z,15Z,18Z,21Z)-TPA [compartment s] => (9Z,12Z,15Z,18Z,21Z)-TPA [cytosol] | several | - | FABP1 or FABP2 or FABP3 or FABP5 or FABP6 or FABP7 or SLC27A1 or CD36 or SLC27A4 or FABP9 or FABP12 or SLC27A3 or FABP4 or SLC27A6 | 11788354, 12864740
RCR40197 | (9Z,12Z,15Z,18Z,21Z)-TPA [cytosol] + ATP [cytosol] + H2O [cytosol] => (9Z,12Z,15Z,18Z,21Z)-TPA [compartment s] + ADP [cytosol] + Pi [cytosol] | several | - | ABCA1 | -
RCR40096 | (6Z,9Z,12Z,15Z,18Z,21Z)-THA [compartment s] => (6Z,9Z,12Z,15Z,18Z,21Z)-THA [cytosol] | several | - | FABP1 or FABP2 or FABP3 or FABP5 or FABP6 or FABP7 or SLC27A1 or CD36 or SLC27A4 or FABP9 or FABP12 or SLC27A3 or FABP4 or SLC27A6 | 11788354, 12864740
RCR40198 | (6Z,9Z,12Z,15Z,18Z,21Z)-THA [cytosol] + ATP [cytosol] + H2O [cytosol] => (6Z,9Z,12Z,15Z,18Z,21Z)-THA [compartment s] + ADP [cytosol] + Pi [cytosol] | several | - | ABCA1 | -
RCR40097 | (11Z,14Z,17Z)-eicosatrienoic acid [compartment s] => (11Z,14Z,17Z)-eicosatrienoic acid [cytosol] | several | - | FABP1 or FABP2 or FABP3 or FABP5 or FABP6 or FABP7 or SLC27A1 or CD36 or SLC27A4 or FABP9 or FABP12 or SLC27A3 or FABP4 or SLC27A6 | -
RCR40199 | (11Z,14Z,17Z)-eicosatrienoic acid [cytosol] + ATP [cytosol] + H2O [cytosol] => (11Z,14Z,17Z)-eicosatrienoic acid [compartment s] + ADP [cytosol] + Pi [cytosol] | several | - | ABCA1 | -
RCR40098 | 13,16,19-docosatrienoic acid [compartment s] => 13,16,19-docosatrienoic acid [cytosol] | several | - | FABP1 or FABP2 or FABP3 or FABP5 or FABP6 or FABP7 or SLC27A1 or CD36 or SLC27A4 or FABP9 or FABP12 or SLC27A3 or FABP4 or SLC27A6 | -
RCR40200 | 13,16,19-docosatrienoic acid [cytosol] + ATP [cytosol] + H2O [cytosol] => 13,16,19-docosatrienoic acid [compartment s] + ADP [cytosol] + Pi [cytosol] | several | - | ABCA1 | -
RCR40099 | 10,13,16,19-docosatetraenoic acid [compartment s] => 10,13,16,19-docosatetraenoic acid [cytosol] | several | - | FABP1 or FABP2 or FABP3 or FABP5 or FABP6 or FABP7 or SLC27A1 or CD36 or SLC27A4 or FABP9 or FABP12 or SLC27A3 or FABP4 or SLC27A6 | -
RCR40201 | 10,13,16,19-docosatetraenoic acid [cytosol] + ATP [cytosol] + H2O [cytosol] => 10,13,16,19-docosatetraenoic acid [compartment s] + ADP [cytosol] + Pi [cytosol] | several | - | ABCA1 | -
RCR40100 | 12,15,18,21-tetracosatetraenoic acid [compartment s] => 12,15,18,21-tetracosatetraenoic acid [cytosol] | several | - | FABP1 or FABP2 or FABP3 or FABP5 or FABP6 or FABP7 or SLC27A1 or CD36 or SLC27A4 or FABP9 or FABP12 or SLC27A3 or FABP4 or SLC27A6 | -
RCR40202 | 12,15,18,21-tetracosatetraenoic acid [cytosol] + ATP [cytosol] + H2O [cytosol] => 12,15,18,21-tetracosatetraenoic acid [compartment s] + ADP [cytosol] + Pi [cytosol] | several | - | ABCA1 | -
RCR40101 | (9Z,12Z,15Z,18Z)-TTA [compartment s] => (9Z,12Z,15Z,18Z)-TTA [cytosol] | several | - | FABP1 or FABP2 or FABP3 or FABP5 or FABP6 or FABP7 or SLC27A1 or CD36 or SLC27A4 or FABP9 or FABP12 or SLC27A3 or FABP4 or SLC27A6 | 11788354, 12864740
RCR40205 | (9Z,12Z,15Z,18Z)-TTA [cytosol] + ATP [cytosol] + H2O [cytosol] => (9Z,12Z,15Z,18Z)-TTA [compartment s] + ADP [cytosol] + Pi [cytosol] | several | - | ABCA1 | -
RCR40102 | (6Z,9Z,12Z,15Z,18Z)-TPA [compartment s] => (6Z,9Z,12Z,15Z,18Z)-TPA [cytosol] | several | - | FABP1 or FABP2 or FABP3 or FABP5 or FABP6 or FABP7 or SLC27A1 or CD36 or SLC27A4 or FABP9 or FABP12 or SLC27A3 or FABP4 or SLC27A6 | 11788354, 12864740
RCR40206 | (6Z,9Z,12Z,15Z,18Z)-TPA [cytosol] + ATP [cytosol] + H2O [cytosol] => (6Z,9Z,12Z,15Z,18Z)-TPA [compartment s] + ADP [cytosol] + Pi [cytosol] | several | - | ABCA1 | -
RCR40103 | (4Z,7Z,10Z,13Z,16Z)-DPA [compartment s] => (4Z,7Z,10Z,13Z,16Z)-DPA [cytosol] | several | - | FABP1 or FABP2 or FABP3 or FABP5 or FABP6 or FABP7 or SLC27A1 or CD36 or SLC27A4 or FABP9 or FABP12 or SLC27A3 or FABP4 or SLC27A6 | 11788354, 12864740
RCR40207 | (4Z,7Z,10Z,13Z,16Z)-DPA [cytosol] + ATP [cytosol] + H2O [cytosol] => (4Z,7Z,10Z,13Z,16Z)-DPA [compartment s] + ADP [cytosol] + Pi [cytosol] | several | - | ABCA1 | -
RCR40104 | (11Z,14Z)-eicosadienoic acid [compartment s] => (11Z,14Z)-eicosadienoic acid [cytosol] | several | - | FABP1 or FABP2 or FABP3 or FABP5 or FABP6 or FABP7 or SLC27A1 or CD36 or SLC27A4 or FABP9 or FABP12 or SLC27A3 or FABP4 or SLC27A6 | -
RCR40208 | (11Z,14Z)-eicosadienoic acid [cytosol] + ATP [cytosol] + H2O [cytosol] => (11Z,14Z)-eicosadienoic acid [compartment s] + ADP [cytosol] + Pi [cytosol] | several | - | ABCA1 | -
RCR40105 | (13Z,16Z)-docosadienoic acid [compartment s] => (13Z,16Z)-docosadienoic acid [cytosol] | several | - | FABP1 or FABP2 or FABP3 or FABP5 or FABP6 or FABP7 or SLC27A1 or CD36 or SLC27A4 or FABP9 or FABP12 or SLC27A3 or FABP4 or SLC27A6 | -
RCR40209 | (13Z,16Z)-docosadienoic acid [cytosol] + ATP [cytosol] + H2O [cytosol] => (13Z,16Z)-docosadienoic acid [compartment s] + ADP [cytosol] + Pi [cytosol] | several | - | ABCA1 | -
RCR40106 | 10,13,16-docosatriynoic acid [compartment s] => 10,13,16-docosatriynoic acid [cytosol] | several | - | FABP1 or FABP2 or FABP3 or FABP5 or FABP6 or FABP7 or SLC27A1 or CD36 or SLC27A4 or FABP9 or FABP12 or SLC27A3 or FABP4 or SLC27A6 | -
RCR40210 | 10,13,16-docosatriynoic acid [cytosol] + ATP [cytosol] + H2O [cytosol] => 10,13,16-docosatriynoic acid [compartment s] + ADP [cytosol] + Pi [cytosol] | several | - | ABCA1 | -
RCR40143 | ascorbate [cytosol] <=> ascorbate [compartment s] | several | - | - | -
RCR40989 | ascorbate [compartment s] + Na+ [compartment s] => ascorbate [cytosol] + Na+ [cytosol] | several | - | SLC23A2 or SLC23A1 | -
RCR41506 | ascorbate [compartment s] + 2 Na+ [compartment s] => ascorbate [cytosol] + 2 Na+ [cytosol] | several | - | SLC23A2 or SLC23A1 | -
RCR40219 | deoxyuridine [cytosol] <=> deoxyuridine [compartment s] | several | - | SLC29A1 or SLC29A2 | 10899995
RCR41508 | deoxyuridine [compartment s] + Na+ [compartment s] => deoxyuridine [cytosol] + Na+ [cytosol] | several | - | SLC28A1 or SLC28A2 or SLC28A3 | 10772724, 12856181
RCR40264 | H+ [compartment s] + zinc [compartment s] => H+ [cytosol] + zinc [cytosol] | several | - | SLC11A2 or SLC39A6 or SLC39A4 or SLC39A8 or SLC39A3 or SLC39A1 or SLC39A14 or SLC39A5 or SLC39A2 or SLC7A6 or SLC39A10 | -
RCR40278 | zinc [cytosol] => zinc [compartment s] | several | - | SLC30A1 | -
RCR40277 | deoxyinosine [cytosol] => deoxyinosine [compartment s] | several | - | SLC29A1 or SLC29A2 | 10899995
RCR41510 | deoxyinosine [compartment s] + Na+ [compartment s] => deoxyinosine [cytosol] + Na+ [cytosol] | several | - | SLC28A2 or SLC28A3 | 10772724, 12856181
RCR40354 | lauric acid [compartment s] => lauric acid [cytosol] | several | - | FABP1 or FABP2 or FABP3 or FABP5 or FABP6 or FABP7 or SLC27A1 or CD36 or SLC27A4 or FABP9 or FABP12 or SLC27A3 or FABP4 or SLC27A6 | -
RCR40355 | ATP [cytosol] + H2O [cytosol] + lauric acid [cytosol] => ADP [cytosol] + lauric acid [compartment s] + Pi [cytosol] | several | - | - | -
RCR40356 | tridecylic acid [compartment s] => tridecylic acid [cytosol] | several | - | FABP1 or FABP2 or FABP3 or FABP5 or FABP6 or FABP7 or SLC27A1 or CD36 or SLC27A4 or FABP9 or FABP12 or SLC27A3 or FABP4 or SLC27A6 | -
RCR40357 | ATP [cytosol] + H2O [cytosol] + tridecylic acid [cytosol] => ADP [cytosol] + Pi [cytosol] + tridecylic acid [compartment s] | several | - | ABCA1 | -
RCR40358 | myristic acid [compartment s] => myristic acid [cytosol] | several | - | FABP1 or FABP2 or FABP3 or FABP5 or FABP6 or FABP7 or SLC27A1 or CD36 or SLC27A4 or FABP9 or FABP12 or SLC27A3 or FABP4 or SLC27A6 | 10811962, 11161786
RCR40359 | ATP [cytosol] + H2O [cytosol] + myristic acid [cytosol] => ADP [cytosol] + myristic acid [compartment s] + Pi [cytosol] | several | - | ABCA1 | -
RCR40360 | physeteric acid [compartment s] => physeteric acid [cytosol] | several | - | FABP1 or FABP2 or FABP3 or FABP5 or FABP6 or FABP7 or SLC27A1 or CD36 or SLC27A4 or FABP9 or FABP12 or SLC27A3 or FABP4 or SLC27A6 | -
RCR40361 | ATP [cytosol] + H2O [cytosol] + physeteric acid [cytosol] => ADP [cytosol] + physeteric acid [compartment s] + Pi [cytosol] | several | - | ABCA1 | -
RCR40362 | pentadecylic acid [compartment s] => pentadecylic acid [cytosol] | several | - | FABP1 or FABP2 or FABP3 or FABP5 or FABP6 or FABP7 or SLC27A1 or CD36 or SLC27A4 or FABP9 or FABP12 or SLC27A3 or FABP4 or SLC27A6 | -
RCR40363 | ATP [cytosol] + H2O [cytosol] + pentadecylic acid [cytosol] => ADP [cytosol] + pentadecylic acid [compartment s] + Pi [cytosol] | several | - | ABCA1 | -
RCR40366 | palmitolate [compartment s] => palmitolate [cytosol] | several | - | FABP1 or FABP2 or FABP3 or FABP5 or FABP6 or FABP7 or SLC27A1 or CD36 or SLC27A4 or FABP9 or FABP12 or SLC27A3 or FABP4 or SLC27A6 | 11788354, 12864740
RCR40367 | ATP [cytosol] + H2O [cytosol] + palmitolate [cytosol] => ADP [cytosol] + palmitolate [compartment s] + Pi [cytosol] | several | - | ABCA1 | -
RCR40368 | margaric acid [compartment s] => margaric acid [cytosol] | several | - | FABP1 or FABP2 or FABP3 or FABP5 or FABP6 or FABP7 or SLC27A1 or CD36 or SLC27A4 or FABP9 or FABP12 or SLC27A3 or FABP4 or SLC27A6 | -
RCR40369 | ATP [cytosol] + H2O [cytosol] + margaric acid [cytosol] => ADP [cytosol] + margaric acid [compartment s] + Pi [cytosol] | several | - | ABCA1 | -
RCR40370 | stearate [compartment s] => stearate [cytosol] | several | - | FABP1 or FABP2 or FABP3 or FABP5 or FABP6 or FABP7 or SLC27A1 or CD36 or SLC27A4 or FABP9 or FABP12 or SLC27A3 or FABP4 or SLC27A6 | 11788354, 12864740
RCR40371 | ATP [cytosol] + H2O [cytosol] + stearate [cytosol] => ADP [cytosol] + Pi [cytosol] + stearate [compartment s] | several | - | ABCA1 | -
RCR41598 | Na+ [compartment s] + stearate [compartment s] => Na+ [cytosol] + stearate [cytosol] | several | 6.2.1.- | SLC27A1 or SLC27A4 or SLC27A3 or SLC27A6 | 12856180, 15522816
RCR40372 | oleate [compartment s] => oleate [cytosol] | several | - | FABP1 or FABP2 or FABP3 or FABP5 or FABP6 or FABP7 or SLC27A1 or CD36 or SLC27A4 or FABP9 or FABP12 or SLC27A3 or FABP4 or SLC27A6 | 11788354, 12864740
RCR40373 | ATP [cytosol] + H2O [cytosol] + oleate [cytosol] => ADP [cytosol] + oleate [compartment s] + Pi [cytosol] | several | - | ABCA1 | -
RCR41597 | Na+ [compartment s] + oleate [compartment s] => Na+ [cytosol] + oleate [cytosol] | several | 6.2.1.- | SLC27A1 or SLC27A4 or SLC27A3 or SLC27A6 | 12856180, 15522816
RCR40374 | elaidate [compartment s] => elaidate [cytosol] | several | - | FABP1 or FABP2 or FABP3 or FABP5 or FABP6 or FABP7 or SLC27A1 or CD36 or SLC27A4 or FABP9 or FABP12 or SLC27A3 or FABP4 or SLC27A6 | 11788354, 12864740
RCR40375 | ATP [cytosol] + elaidate [cytosol] + H2O [cytosol] => ADP [cytosol] + elaidate [compartment s] + Pi [cytosol] | several | - | ABCA1 | -
RCR40376 | nonadecylic acid [compartment s] => nonadecylic acid [cytosol] | several | - | FABP1 or FABP2 or FABP3 or FABP5 or FABP6 or FABP7 or SLC27A1 or CD36 or SLC27A4 or FABP9 or FABP12 or SLC27A3 or FABP4 or SLC27A6 | -
RCR40377 | ATP [cytosol] + H2O [cytosol] + nonadecylic acid [cytosol] => ADP [cytosol] + nonadecylic acid [compartment s] + Pi [cytosol] | several | - | ABCA1 | -
RCR40378 | eicosanoate [compartment s] => eicosanoate [cytosol] | several | - | FABP1 or FABP2 or FABP3 or FABP5 or FABP6 or FABP7 or SLC27A1 or CD36 or SLC27A4 or FABP9 or FABP12 or SLC27A3 or FABP4 or SLC27A6 | 11788354, 12864740
RCR40379 | ATP [cytosol] + eicosanoate [cytosol] + H2O [cytosol] => ADP [cytosol] + eicosanoate [compartment s] + Pi [cytosol] | several | - | ABCA1 | -
RCR41599 | eicosanoate [compartment s] + Na+ [compartment s] => eicosanoate [cytosol] + Na+ [cytosol] | several | 6.2.1.- | SLC27A1 or SLC27A4 or SLC27A3 or SLC27A6 | 10479480, 12856180, 15522816
RCR40380 | mead acid [compartment s] => mead acid [cytosol] | several | - | FABP1 or FABP2 or FABP3 or FABP5 or FABP6 or FABP7 or SLC27A1 or CD36 or SLC27A4 or FABP9 or FABP12 or SLC27A3 or FABP4 or SLC27A6 | -
RCR40381 | ATP [cytosol] + H2O [cytosol] + mead acid [cytosol] => ADP [cytosol] + mead acid [compartment s] + Pi [cytosol] | several | - | ABCA1 | -
RCR40382 | henicosanoic acid [compartment s] => henicosanoic acid [cytosol] | several | - | FABP1 or FABP2 or FABP3 or FABP5 or FABP6 or FABP7 or SLC27A1 or CD36 or SLC27A4 or FABP9 or FABP12 or SLC27A3 or FABP4 or SLC27A6 | -
RCR40383 | ATP [cytosol] + H2O [cytosol] + henicosanoic acid [cytosol] => ADP [cytosol] + henicosanoic acid [compartment s] + Pi [cytosol] | several | - | ABCA1 | -
RCR40384 | tricosanoic acid [compartment s] => tricosanoic acid [cytosol] | several | - | FABP1 or FABP2 or FABP3 or FABP5 or FABP6 or FABP7 or SLC27A1 or CD36 or SLC27A4 or FABP9 or FABP12 or SLC27A3 or FABP4 or SLC27A6 | -
RCR40385 | ATP [cytosol] + H2O [cytosol] + tricosanoic acid [cytosol] => ADP [cytosol] + Pi [cytosol] + tricosanoic acid [compartment s] | several | - | ABCA1 | -
RCR40386 | lignocerate [compartment s] => lignocerate [cytosol] | several | - | FABP1 or FABP2 or FABP3 or FABP5 or FABP6 or FABP7 or SLC27A1 or CD36 or SLC27A4 or FABP9 or FABP12 or SLC27A3 or FABP4 or SLC27A6 | 11788354, 12864740
RCR40387 | ATP [cytosol] + H2O [cytosol] + lignocerate [cytosol] => ADP [cytosol] + lignocerate [compartment s] + Pi [cytosol] | several | - | ABCA1 | -
RCR41603 | lignocerate [compartment s] + Na+ [compartment s] => lignocerate [cytosol] + Na+ [cytosol] | several | 6.2.1.- | SLC27A1 or SLC27A4 or SLC27A3 or SLC27A6 | 10479480, 12856180, 15522816
RCR40388 | nervonic acid [compartment s] => nervonic acid [cytosol] | several | - | FABP1 or FABP2 or FABP3 or FABP5 or FABP6 or FABP7 or SLC27A1 or CD36 or SLC27A4 or FABP9 or FABP12 or SLC27A3 or FABP4 or SLC27A6 | 11788354, 12864740
RCR40389 | ATP [cytosol] + H2O [cytosol] + nervonic acid [cytosol] => ADP [cytosol] + nervonic acid [compartment s] + Pi [cytosol] | several | - | ABCA1 | -
RCR41604 | Na+ [compartment s] + nervonic acid [compartment s] => Na+ [cytosol] + nervonic acid [cytosol] | several | 6.2.1.- | SLC27A1 or SLC27A4 or SLC27A3 or SLC27A6 | 10479480, 12856180, 15522816
RCR40390 | ximenic acid [compartment s] => ximenic acid [cytosol] | several | - | FABP1 or FABP2 or FABP3 or FABP5 or FABP6 or FABP7 or SLC27A1 or CD36 or SLC27A4 or FABP9 or FABP12 or SLC27A3 or FABP4 or SLC27A6 | -
RCR40391 | ATP [cytosol] + H2O [cytosol] + ximenic acid [cytosol] => ADP [cytosol] + Pi [cytosol] + ximenic acid [compartment s] | several | - | ABCA1 | -
RCR40392 | linolenate [compartment s] => linolenate [cytosol] | several | - | FABP1 or FABP2 or FABP3 or FABP5 or FABP6 or FABP7 or SLC27A1 or CD36 or SLC27A4 or FABP9 or FABP12 or SLC27A3 or FABP4 or SLC27A6 | 11788354, 12864740
RCR40393 | ATP [cytosol] + H2O [cytosol] + linolenate [cytosol] => ADP [cytosol] + linolenate [compartment s] + Pi [cytosol] | several | - | ABCA1 | -
RCR40394 | stearidonic acid [compartment s] => stearidonic acid [cytosol] | several | - | FABP1 or FABP2 or FABP3 or FABP5 or FABP6 or FABP7 or SLC27A1 or CD36 or SLC27A4 or FABP9 or FABP12 or SLC27A3 or FABP4 or SLC27A6 | 11788354, 12864740
RCR40395 | ATP [cytosol] + H2O [cytosol] + stearidonic acid [cytosol] => ADP [cytosol] + Pi [cytosol] + stearidonic acid [compartment s] | several | - | ABCA1 | -
RCR40396 | omega-3-arachidonic acid [compartment s] => omega-3-arachidonic acid [cytosol] | several | - | FABP1 or FABP2 or FABP3 or FABP5 or FABP6 or FABP7 or SLC27A1 or CD36 or SLC27A4 or FABP9 or FABP12 or SLC27A3 or FABP4 or SLC27A6 | 11788354, 12864740
RCR40397 | ATP [cytosol] + H2O [cytosol] + omega-3-arachidonic acid [cytosol] => ADP [cytosol] + omega-3-arachidonic acid [compartment s] + Pi [cytosol] | several | - | ABCA1 | -
RCR40398 | EPA [compartment s] => EPA [cytosol] | several | - | FABP1 or FABP2 or FABP3 or FABP5 or FABP6 or FABP7 or SLC27A1 or CD36 or SLC27A4 or FABP9 or FABP12 or SLC27A3 or FABP4 or SLC27A6 | 11788354, 12864740
RCR40399 | ATP [cytosol] + EPA [cytosol] + H2O [cytosol] => ADP [cytosol] + EPA [compartment s] + Pi [cytosol] | several | - | ABCA1 | -
RCR40400 | DPA [compartment s] => DPA [cytosol] | several | - | FABP1 or FABP2 or FABP3 or FABP5 or FABP6 or FABP7 or SLC27A1 or CD36 or SLC27A4 or FABP9 or FABP12 or SLC27A3 or FABP4 or SLC27A6 | 11788354, 12864740
RCR40401 | ATP [cytosol] + DPA [cytosol] + H2O [cytosol] => ADP [cytosol] + DPA [compartment s] + Pi [cytosol] | several | - | ABCA1 | -
RCR40402 | DHA [compartment s] => DHA [cytosol] | several | - | FABP1 or FABP2 or FABP3 or FABP5 or FABP6 or FABP7 or SLC27A1 or CD36 or SLC27A4 or FABP9 or FABP12 or SLC27A3 or FABP4 or SLC27A6 | 11788354, 12864740
RCR40403 | ATP [cytosol] + DHA [cytosol] + H2O [cytosol] => ADP [cytosol] + DHA [compartment s] + Pi [cytosol] | several | - | ABCA1 | -
RCR41602 | DHA [compartment s] + Na+ [compartment s] => DHA [cytosol] + Na+ [cytosol] | several | 6.2.1.- | SLC27A1 or SLC27A4 or SLC27A3 or SLC27A6 | 10479480, 12856180, 15522816
RCR40404 | linoleate [compartment s] => linoleate [cytosol] | several | - | FABP1 or FABP2 or FABP3 or FABP5 or FABP6 or FABP7 or SLC27A1 or CD36 or SLC27A4 or FABP9 or FABP12 or SLC27A3 or FABP4 or SLC27A6 | 11788354, 12864740
RCR40405 | ATP [cytosol] + H2O [cytosol] + linoleate [cytosol] => ADP [cytosol] + linoleate [compartment s] + Pi [cytosol] | several | - | ABCA1 | -
RCR40406 | gamma-linolenate [compartment s] => gamma-linolenate [cytosol] | several | - | FABP1 or FABP2 or FABP3 or FABP5 or FABP6 or FABP7 or SLC27A1 or CD36 or SLC27A4 or FABP9 or FABP12 or SLC27A3 or FABP4 or SLC27A6 | 11788354, 12864740
RCR40407 | ATP [cytosol] + gamma-linolenate [cytosol] + H2O [cytosol] => ADP [cytosol] + gamma-linolenate [compartment s] + Pi [cytosol] | several | - | ABCA1 | -
RCR40408 | dihomo-gamma-linolenate [compartment s] => dihomo-gamma-linolenate [cytosol] | several | - | FABP1 or FABP2 or FABP3 or FABP5 or FABP6 or FABP7 or SLC27A1 or CD36 or SLC27A4 or FABP9 or FABP12 or SLC27A3 or FABP4 or SLC27A6 | 11788354, 12864740
RCR40409 | ATP [cytosol] + dihomo-gamma-linolenate [cytosol] + H2O [cytosol] => ADP [cytosol] + dihomo-gamma-linolenate [compartment s] + Pi [cytosol] | several | - | ABCA1 | -
RCR40440 | inositol [cytosol] <=> inositol [compartment s] | several | - | SLC2A13 | -
RCR40899 | H+ [compartment s] + inositol [compartment s] => H+ [cytosol] + inositol [cytosol] | several | - | SLC2A13 | 11500374, 12750891
RCR40459 | cytidine [cytosol] <=> cytidine [compartment s] | several | - | SLC29A1 or SLC29A2 | 10722669, 12838422
RCR40991 | cytidine [compartment s] + Na+ [compartment s] => cytidine [cytosol] + Na+ [cytosol] | several | - | SLC28A1 | 12856181
RCR40465 | thymidine [cytosol] <=> thymidine [compartment s] | several | - | SLC29A1 or SLC29A2 | 10722669, 12838422, 9693094
RCR40986 | Na+ [compartment s] + thymidine [compartment s] => Na+ [cytosol] + thymidine [cytosol] | several | - | SLC28A1 | 12856181
RCR40466 | uridine [cytosol] <=> uridine [compartment s] | several | - | SLC29A1 or SLC29A2 | 10722669, 12838422
RCR41507 | Na+ [compartment s] + uridine [compartment s] => Na+ [cytosol] + uridine [cytosol] | several | - | SLC28A1 or SLC28A2 | 12856181
RCR40467 | guanosine [cytosol] <=> guanosine [compartment s] | several | - | SLC29A1 or SLC29A2 | 10722669, 12838422
RCR41000 | guanosine [compartment s] + Na+ [compartment s] => guanosine [cytosol] + Na+ [cytosol] | several | - | SLC28A2 or SLC28A3 | 12856181
RCR40694 | prostaglandin E2 [compartment s] => prostaglandin E2 [cytosol] | several | - | SLC22A1 or SLC22A2 or SLC22A3 or SLCO3A1 or SLCO2A1 | 12827517, 12883891, 9187257
RCR40881 | ATP [cytosol] + H2O [cytosol] + prostaglandin E2 [cytosol] => ADP [cytosol] + Pi [cytosol] + prostaglandin E2 [compartment s] | several | - | ABCC4 | -
RCR40992 | deoxyadenosine [compartment s] + Na+ [compartment s] => deoxyadenosine [cytosol] + Na+ [cytosol] | several | - | SLC28A1 | -
RCR41523 | deoxyadenosine [cytosol] <=> deoxyadenosine [compartment s] | several | - | SLC29A1 or SLC29A2 | -
RCR40993 | deoxycytidine [compartment s] + Na+ [compartment s] => deoxycytidine [cytosol] + Na+ [cytosol] | several | - | SLC28A1 | 10772724, 12856181
RCR41524 | deoxycytidine [cytosol] <=> deoxycytidine [compartment s] | several | - | SLC29A1 or SLC29A2 | 10899995
RCR40994 | deoxyguanosine [compartment s] + Na+ [compartment s] => deoxyguanosine [cytosol] + Na+ [cytosol] | several | - | SLC28A2 | 10772724, 12856181
RCR41522 | deoxyguanosine [cytosol] <=> deoxyguanosine [compartment s] | several | - | SLC29A1 or SLC29A2 | 10899995